One subsystem of SRR9205961.asm1 (Gibbons-Lab/2021_microbiome_course_data), a genome-scale metabolic model of an organism or community that the file does not name: 13 reactions and 9 genes.
The model file names no subsystems; reactions are grouped by the subsystem or pathway that their identifiers have in BiGG, VMH, KEGG or MetaCyc, so a group may be only a fragment of its pathway.

- Acetyl-CoA + Hexanoyl-CoA (n-C6:0CoA) <=> 3-Oxooctanoyl-CoA + CoA in the cytosol. Acetyl-CoA C-acyltransferase (hexanoyl-CoA) (r) (EC 2.3.1.9), no gene assigned. MetaNetX MNXR95197.
- Acetyl-CoA + ATP + Bicarbonate => ADP + H+ + Malonyl CoA + Phosphate in the cytosol. Acetyl-CoA carboxylase (EC 6.4.1.2), encoded by k141_30_102 or k141_30_104 or k141_30_39 or (k141_30_102 and k141_62_406). Rhea 11308, 11309; KEGG R00742; MetaNetX MNXR95219.
- Acyl carrier protein + Malonyl CoA <=> CoA + Malonyl-[acyl-carrier protein] in the cytosol. Malonyl-CoA-ACP transacylase (EC 2.3.1.-, 2.3.1.0, 2.3.1.39, 2.3.1.85, 2.3.1.86), encoded by k141_37_164 or (k141_22_53 and k141_37_164). KEGG R01626; MetaNetX MNXR101421.
- FAD + Hexanoyl-CoA (n-C6:0CoA) <=> FADH2 + Trans-Hex-2-enoyl-CoA in the cytosol. Acyl-CoA dehydrogenase (hexanoyl-CoA) (EC 1.3.99.3), encoded by k141_66_114. MetaNetX MNXR95303.
- FAD + Octanoyl-CoA (n-C8:0CoA) <=> FADH2 + Trans-Oct-2-enoyl-CoA in the cytosol. Acyl-CoA dehydrogenase (octanoyl-CoA) (EC 1.3.3.6, 1.3.8.7, 1.3.8.8, 1.3.99.-, 1.3.99.3), encoded by k141_66_114. Rhea 30943, 30944; KEGG R03777; MetaNetX MNXR95304.
- Decanoyl-CoA (n-C10:0CoA) + FAD <=> Trans-Dec-2-enoyl-CoA + FADH2 in the cytosol. Acyl-CoA dehydrogenase (decanoyl-CoA) (EC 1.3.99.3), encoded by k141_66_114. MetaNetX MNXR95298.
- Dodecanoyl-CoA (n-C12:0CoA) + FAD <=> Trans-Dodec-2-enoyl-CoA + FADH2 in the cytosol. Acyl-CoA dehydrogenase (dodecanoyl-CoA) (EC 1.3.3.6, 1.3.8.7, 1.3.8.8, 1.3.99.-, 1.3.99.3), encoded by k141_66_114. Rhea 31039, 31040; KEGG R03857; MetaNetX MNXR95299.
- FAD + Tetradecanoyl-CoA (n-C14:0CoA) <=> FADH2 + Trans-Tetradec-2-enoyl-CoA in the cytosol. Acyl-CoA dehydrogenase (tetradecanoyl-CoA) (EC 1.3.3.6, 1.3.8.7, 1.3.8.8, 1.3.8.9, 1.3.99.-, 1.3.99.3), encoded by k141_66_114. Rhea 28358, 28359; KEGG R03990; MetaNetX MNXR95300.
- Tetradecenoyl-CoA (n-C14:1CoA) <=> Trans-Tetradec-2-enoyl-CoA in the cytosol. 3-cis-2-trans-enoyl-CoA isomerase (EC 5.3.3.8), no gene assigned. MetaNetX MNXR96940.
- FAD + Palmitoyl-CoA (n-C16:0CoA) <=> FADH2 + Trans-Hexadec-2-enoyl-CoA in the cytosol. Acyl-CoA dehydrogenase (hexadecanoyl-CoA) (EC 1.3.3.6, 1.3.8.7, 1.3.8.8, 1.3.8.9, 1.3.99.-, 1.3.99.3), encoded by k141_66_114. Rhea 30747, 30748; KEGG R01279; MetaNetX MNXR95301.
- FAD + Stearoyl-CoA (n-C18:0CoA) <=> FADH2 + Trans-Octadec-2-enoyl-CoA in the cytosol. Acyl-CoA dehydrogenase (octadecanoyl-CoA), encoded by k141_66_114. Rhea 40843, 40844; MetaNetX MNXR95317.
- Butanoyl-CoA + FAD => Crotonoyl-CoA + FADH2 in the cytosol. Acyl-CoA dehydrogenase (butanoyl-CoA) (EC 1.3.3.6, 1.3.8.1, 1.3.8.7, 1.3.99.-, 1.3.99.3), encoded by k141_66_114. Rhea 24004, 24005; KEGG R01175; MetaNetX MNXR95302.
- Crotonoyl-CoA + FADH2 => Butanoyl-CoA + FAD in the cytosol. Acyl-CoA dehydrogenase (butanoyl-CoA), encoded by k141_66_112 or k141_66_113 or k141_66_114.

Subsystem: Membrane Lipid Metabolism